One subsystem of AGORA2 Aeromonas hydrophila 259, a genome-scale metabolic model of Aeromonas hydrophila 259, version 2.01: 18 reactions and 33 genes.

1. Phosphoacetylglucosamine Mutase, EC 5.4.2.3
   N-acetyl-D-glucosamine 6-phosphate(2-) ⇌ N-Acetyl-D-glucosamine 1-phosphate  (cytosol)
   Genes: WP_010636141.1 or F882_RS0100285
   MetaNetX MNXR95250

2. ATP:N-acetyl-D-glucosamine 1-phosphotransferase
   N-acetyl-D-glucosamine + ATP ⇌ N-Acetyl-D-glucosamine 1-phosphate + ADP + H+  (cytosol)
   Genes: F882_RS0112090 or WP_026141660.1

3. UDP-N-Acetylglucosamine Diphosphorylase, EC 2.7.7.23
   N-Acetyl-D-glucosamine 1-phosphate + H+ + UTP → Diphosphate + UDP-N-acetyl-alpha-D-glucosamine(2-)  (cytosol)
   Genes: 1268079.3.2437_5_4.peg
   MetaNetX MNXR105033

4. UDP-N-Acetylglucosamine 4-Epimerase, EC 5.1.3.7
   UDP-N-acetyl-alpha-D-glucosamine(2-) ⇌ UDP-N-acetyl-D-galactosamine(2-)  (cytosol)
   Genes: WP_017783936.1 or F882_RS0101250 or WP_017784418.1 or WP_017784180.1 or F882_RS0103650 or F882_RS0105785
   MetaNetX MNXR55978

5. UDP-N-acetylglucosamine acyltransferase, EC 2.3.1.129
   (R)-3-Hydroxytetradecanoyl-[acyl-carrier protein] + UDP-N-acetyl-alpha-D-glucosamine(2-) ⇌ acyl carrier protein + UDP-3-O-(3-hydroxytetradecanoyl)-N-acetylglucosamine  (cytosol)
   Genes: WP_041202620.1 or F882_RS0102055
   MetaNetX MNXR38095

6. UDP-N-acetylglucosamine 1-carboxyvinyltransferase (EC 2.5.1.7)
   Phosphoenolpyruvate + UDP-N-acetyl-alpha-D-glucosamine(2-) ⇌ phosphate + UDP-N-acetyl-3-O-(1-carboxyvinyl)-D-glucosamine  (cytosol)
   Genes: WP_017784937.1 or F882_RS0110110
   MetaNetX MNXR55980

7. N-Acetylneuraminate 9-Phosphate Pyruvate-Lyase (Pyruvate-Phosphorylating), EC 2.5.1.57
   N-acetyl-D-mannosamine 6-phosphate(2-) + H2O + Phosphoenolpyruvate → N-Acetylneuraminate 9-phosphate + phosphate  (cytosol)
   Genes: WP_017785225.1
   MetaNetX MNXR95288

8. N-acetylneuraminate synthase, EC 2.5.1.56, 4.1.3.19
   N-acetyl-D-mannosamine + H2O + Phosphoenolpyruvate → N-acetylneuraminate + phosphate  (cytosol)
   Genes: F882_RS0104000 or WP_017785225.1
   MetaNetX MNXR26433

9. CMP Sialic Acid Synthase, EC 2.7.7.43
   N-acetylneuraminate + CTP → CMP-N-acetyl-beta-neuraminate(2-) + Diphosphate  (cytosol)
   Genes: F882_RS0103990
   MetaNetX MNXR68555

10. Acetyl-CoA:N-acetylneuraminate 4-O-acetyltransferase
   Acetyl-CoA + N-acetylneuraminate ⇌ N-Acetyl-4-O-acetylneuraminate + CoA  (cytosol)
   Genes: WP_017785285.1 or WP_017785288.1

11. N-Acetylglucosamine-6-Phosphate Deacetylase, EC 3.5.1.25
   N-acetyl-D-glucosamine 6-phosphate(2-) + H2O → Acetate + D-Glucosamine 6-phosphate  (cytosol)
   Genes: WP_017783866.1 or WP_017785656.1 or F882_RS0100480
   Rhea 22939; KEGG R02059; MetaNetX MNXR95528

12. Glucosamine-6-Phosphate Deaminase, EC 3.5.99.6
   D-Glucosamine 6-phosphate + H2O → D-Fructose 6-phosphate + Ammonium  (cytosol)
   Genes: WP_017783867.1 or F882_RS0100485
   Rhea 12175; KEGG R00765; MetaNetX MNXR99905

13. Glutamine-Fructose-6-Phosphate Transaminase, EC 2.6.1.16
   D-Fructose 6-phosphate + L-glutamine → D-Glucosamine 6-phosphate + L-glutamate  (cytosol)
   Genes: 1268079.3.2444.peg
   MetaNetX MNXR100107

14. Hexosaminidase, EC 3.2.1.52
   N,N-diacetylchitobiose + H2O ⇌ 2 N-acetyl-D-glucosamine  (cytosol)
   Genes: F882_RS0100495 or WP_017785208.1
   MetaNetX MNXR5635

15. CDPglucose 4,6-hydro-lyase, EC 4.2.1.45
   CDPglucose → CDP-4-dehydro-6-deoxy-D-glucose + H2O  (cytosol)
   Genes: F882_RS0117770 or WP_017785712.1
   MetaNetX MNXR15051

16. UDPglucosamine 4-epimerase
   UDP-glucosamine ⇌ UDP-galactosamine  (cytosol)
   Genes: F882_RS0105785 or F882_RS0103650 or WP_017784418.1 or WP_017784180.1 or WP_017783936.1 or F882_RS0101250

17. Hexokinase (D-Glucosamine:ATP), EC 2.7.1.1, 2.7.1.8
   ATP + D-Glucosamine → ADP + D-Glucosamine 6-phosphate + H+  (cytosol)
   Genes: F882_RS0103300
   Rhea 10951; KEGG R01961; MetaNetX MNXR100613

18. UDPgalactopyranose mutase, EC 5.4.99.9
   UDP-D-galactose(2-) → UDP-D-galacto-1,4-furanose  (cytosol)
   Genes: F882_RS0103950 or WP_017784216.1
   MetaNetX MNXR55999

Subsystem: Aminosugar metabolism